biotin biosynthesis from 8-amino-7-oxononanoate III in an organism or community that the file does not name
Subsystem of output_orthofinder_from_UTI89 (PaulineGHG/aucomana), a genome-scale metabolic model of an organism or community that the file does not name. It holds 3 reactions and 3 genes.

1. putative dethiobiotin synthetase (RXN1ZN3-10)
   (7R,8S)-8-amino-7-(carboxyamino)nonanoate + ATP → dethiobiotin + phosphate + ADP + H+  (cytosol)
   Genes: (SF1614) or (SF0728)

2. biotin synthase (RXN-17472)
   S-adenosyl-L-methionine + a sulfurated + dethiobiotin + 2 a reduced [2Fe-2S] ferredoxin + H+ → an unsulfurated + 4,5-secobiotin + 5'-deoxyadenosine + L-methionine + 2 an oxidized [2Fe-2S] ferredoxin  (cytosol)
   Genes: SF0724

3. biotin synthase (RXN-17473)
   S-adenosyl-L-methionine + 4,5-secobiotin → biotin + 5'-deoxyadenosine + L-methionine + H+  (cytosol)
   Genes: SF0724

Genes: SF0724, SF1614, SF0728